. (ModelSEED/MicrobiomeNotebooks), a genome-scale metabolic model of Bacteroides stercoris ATCC 43183: subsystems with one or two reactions
The model file names no subsystems; reactions are grouped by the subsystem or pathway that their identifiers have in BiGG, VMH, KEGG or MetaCyc, so a group may be only a fragment of its pathway.

methylglyoxal degradation VI
1. (R)-Propane-1,2-diol:NAD+ oxidoreductase, EC 1.1.1.77
   NAD + (R)-1,2-Propanediol ⇌ NADH + H+ + D-Lactaldehyde  (cytosol)
   Genes: PGJOII_05150

S-adenosyl-L-methionine cycle I
1. S-ribosylhomocysteine lyase, EC 4.4.1.21
   S-Ribosylhomocysteine → Homocysteine + 4-5-dihydroxy-2-3-pentanedione  (cytosol)
   Genes: PGJOII_02905

glycerol-3-phosphate to cytochrome bo oxidase electron transfer
1. sn-glycerol 3-phosphate:ubiquinone-8 oxidoreductase, EC 1.1.5.3, 1.1.99.5
   Glycerol-3-phosphate + Ubiquinone-8 → Glycerone-phosphate + Ubiquinol-8  (cytosol)
   Genes: PGJOII_04925 and PGJOII_04920 and PGJOII_04915
2. anaerobic glycerol-3-phosphate dehydrogenase, EC 1.1.5.3, 1.1.99.5
   Glycerol-3-phosphate + 2-Demethylmenaquinone 8 → Glycerone-phosphate + 2-Demethylmenaquinol 8  (cytosol)
   Genes: PGJOII_04920 and PGJOII_04915

superpathway of (Kdo)2-lipid A biosynthesis
1. D-arabinose-5-phosphate aldose-ketose-isomerase, EC 5.3.1.13
   D-Arabinose5-phosphate ⇌ D-Ribulose5-phosphate  (cytosol)
   Genes: PGJOII_03795

Taurine and hypotaurine metabolism
1. ATP:acetate phosphotransferase, EC 2.7.2.1, 2.7.2.15
   ATP + Acetate ⇌ ADP + Acetylphosphate  (cytosol)
   Genes: PGJOII_04775
2. acetyl-CoA:phosphate acetyltransferase, EC 2.3.1.8
   Phosphate + Acetyl-CoA ⇌ CoA + Acetylphosphate  (cytosol)
   Genes: PGJOII_04770

2-deoxy-D-glucose 6-phosphate degradation
1. 2-deoxy-D-gluconate 3-dehydrogenase, EC 1.1.1.125
   NAD + 2-Deoxy-D-gluconate ⇌ NADH + H+ + 3-Dehydro-2-deoxy-D-gluconate  (cytosol)
   Genes: PGJOII_03275 or PGJOII_15225

spermine and spermidine degradation I
1. Spermidine acetyltransferase, EC 2.3.1.57
   Acetyl-CoA + Spermidine → CoA + H+ + N1-Acetylspermidine  (cytosol)
   Genes: PGJOII_12785

Inositol phosphate metabolism
1. 1D-myo-Inositol 1-phosphate phosphohydrolase, EC 3.1.3.25
   H2O + Inositol 1-phosphate → Phosphate + L-Inositol  (cytosol)
   Genes: PGJOII_15170
2. 1D-myo-Inositol 4-phosphate phosphohydrolase, EC 3.1.3.25
   H2O + Inositol 4-phosphate → Phosphate + L-Inositol  (cytosol)
   Genes: PGJOII_15170

Phenylalanine metabolism
1. acetaldehyde:NAD+ oxidoreductase (CoA-acetylating), EC 1.2.1.10
   NAD + CoA + Acetaldehyde ⇌ NADH + Acetyl-CoA + H+  (cytosol)
   Genes: PGJOII_15210
2. L-Phenylalanine:2-oxoglutarate aminotransferase, EC 2.6.1.1, 2.6.1.5, 2.6.1.57
   2-Oxoglutarate + L-Phenylalanine ⇌ L-Glutamate + Phenylpyruvate  (cytosol)
   Genes: PGJOII_05600 or PGJOII_06455 or PGJOII_10830 or PGJOII_12775 or PGJOII_06455 or PGJOII_07995

Steroid hormone biosynthesis
1. Estrone 3-sulfate sulfohydrolase, EC 3.1.6.1, 3.1.6.2
   H2O + Estrone 3-sulfate ⇌ Sulfate + H+ + Estrone  (cytosol)
   Genes: PGJOII_03895 or PGJOII_03955 or PGJOII_05185 or PGJOII_17380

L-lysine biosynthesis I
1. L-Aspartate-4-semialdehyde hydro-lyase (adding pyruvate and cyclizing), EC 4.2.1.52
   Pyruvate + L-Aspartate4-semialdehyde → 2 H2O + H+ + Dihydrodipicolinate  (cytosol)
   Genes: PGJOII_11640

Carbon fixation in photosynthetic organisms
1. Sedoheptulose 1,7-bisphosphate D-glyceraldehyde-3-phosphate-lyase, EC 4.1.2.-, 4.1.2.13
   Sedoheptulose 1,7-bisphosphate ⇌ Glycerone-phosphate + D-Erythrose4-phosphate  (cytosol)
   Genes: PGJOII_14710 or PGJOII_15670
2. D-Fructose 6-phosphate:D-glyceraldehyde-3-phosphate glycolaldehyde transferase, EC 2.2.1.1
   D-fructose-6-phosphate + Glyceraldehyde3-phosphate ⇌ D-Xylulose5-phosphate + D-Erythrose4-phosphate  (cytosol)
   Genes: PGJOII_08440

1,3-propanediol biosynthesis (engineered)
1. D-glucose transport in via proton symport
   D-Glucose [extracellular] + H+ [extracellular] → D-Glucose [cytosol] + H+ [cytosol]
   Genes: PGJOII_12745

superoxide radicals degradation
1. Superoxide:superoxide oxidoreductase, EC 1.15.1.1
   O2 + H2O2 → 2 H+ + 2 O2-  (cytosol)
   Genes: PGJOII_12850

Nitrogen metabolism
1. carbonate hydro-lyase (carbon-dioxide-forming), EC 4.2.1.1
   H+ + H2CO3 ⇌ H2O + CO2  (cytosol)
   Genes: PGJOII_01305
2. carbamate hydro-lyase, EC 3.5.1.110, 4.2.1.104
   2 H+ + Carbamate → CO2 + NH3  (cytosol)

rubber biosynthesis
1. Farnesyl diphosphate:Isopentenyl diphosphate farnesyl cistransferase, EC 2.5.1.-
   Isopentenyldiphosphate + Farnesyldiphosphate → PPi + H+ + trans,trans,cis-Geranylgeranyl diphosphate  (cytosol)
   Genes: PGJOII_05005

Sulfur metabolism
1. 3'-Phospho-5'-adenylyl sulfate 3'-phosphohydrolase, EC 3.1.3.7
   H2O + 3-phosphoadenylylsulfate → Phosphate + APS  (cytosol)
   Genes: PGJOII_08560
2. adenosine 3',5'-bisphosphate,sulfite:oxidized-thioredoxin oxidoreductase (3'-phosphoadenosine-5'-phosphosulfate -forming), EC 1.8.4.8
   3-phosphoadenylylsulfate + trdrd → Adenosine 3-5-bisphosphate + H+ + Sulfite + trdox  (cytosol)
   Genes: PGJOII_00760 or PGJOII_08150 or PGJOII_08155 or PGJOII_09435

Glutathione metabolism
1. L-cysteinylglycine dipeptidase, EC 3.4.11.1, 3.4.11.2, 3.4.11.23
   H2O + Cys-Gly ⇌ Glycine + L-Cysteine  (cytosol)
   Genes: PGJOII_03720 or PGJOII_11155 or PGJOII_13515 or PGJOII_15575 or PGJOII_00525 or PGJOII_07795

heterolactic fermentation
1. rxn11040, EC 1.1.1.343, 1.1.1.44
   NAD + 6-Phospho-D-gluconate → NADH + CO2 + D-Ribulose5-phosphate  (cytosol)
   Genes: PGJOII_09370

Tyrosine metabolism
1. 4-fumarylacetoacetate fumarylhydrolase, EC 3.7.1.2
   H+ + Fumarate + Acetoacetate ⇌ H2O + Fumarylacetoacetate  (cytosol)
   Genes: PGJOII_05880
2. L-tyrosine carboxy-lyase (tyramine-forming), EC 4.1.1.25, 4.1.1.28
   H+ + L-Tyrosine → Tyramine + CO2  (cytosol)

D-Alanine metabolism
1. alanine racemase, EC 5.1.1.1
   L-Alanine ⇌ D-Alanine  (cytosol)
   Genes: PGJOII_00355
2. D-AlanineD-Alanine ligase (ADP-forming), EC 6.3.2.4
   ATP + 2 D-Alanine → ADP + Phosphate + H+ + Ala-Ala  (cytosol)
   Genes: PGJOII_04895

superpathway of methylglyoxal degradation
1. D-lactate dehydrogenase, EC 1.1.-.-, 1.1.2.4, 1.1.5.-
   D-Lactate + Ubiquinone-8 → Pyruvate + Ubiquinol-8  (cytosol)
   Genes: PGJOII_09730

aerobic respiration I (cytochrome c)
1. dihydronicotinamide adenine dinucleotide-coenzyme Q reductase, EC 1.6.5.2, 1.6.5.3, 1.6.5.9
   NADH + H+ + Ubiquinone-8 → NAD + Ubiquinol-8  (cytosol)
   Genes: PGJOII_10130
2. fumarate reductase complex (i.e. FRD, involved in anaerobic respiration, repressed in aerobic respiration), EC 1.3.5.1, 1.3.99.1
   Succinate + Ubiquinone-8 → Fumarate + Ubiquinol-8  (cytosol)
   Genes: PGJOII_03120 and PGJOII_03125 and PGJOII_03130 and PGJOII_03130 and PGJOII_03125

ophiobolin F biosynthesis
1. geranylgeranyl-diphosphate:isopentenyl-diphosphate transtransferase, EC 2.5.1.81
   Isopentenyldiphosphate + Geranylgeranyl diphosphate → PPi + H+ + pendp  (cytosol)
   Genes: PGJOII_03675

enterobacterial common antigen biosynthesis
1. UDP-N-acetyl-D-glucosamine:undecaprenyl-phosphate N-acetyl-D-glucosamine phosphotransferase, EC 2.7.8.33
   UDP-N-acetylglucosamine + Undecaprenylphosphate ⇌ UMP + Undecaprenyl diphospho N-acetyl-glucosamine  (cytosol)
   Genes: PGJOII_13110 or PGJOII_16400

phenylmercury acetate degradation
1. Hg:NADP+ oxidoreductase, EC 1.16.1.1
   NADP + Hg ⇌ NADPH + H+ + Hg2+  (cytosol)
   Genes: PGJOII_10285 or PGJOII_10290 or PGJOII_16950

beta-Alanine metabolism
1. L-aspartate 1-carboxy-lyase (beta-alanine-forming), EC 4.1.1.11, 4.1.1.15
   L-Aspartate + H+ → CO2 + beta-Alanine  (cytosol)
   Genes: PGJOII_06990
2. (R)-Pantoate:beta-alanine ligase (AMP-forming), EC 6.3.2.1
   ATP + beta-Alanine + Pantoate → PPi + AMP + 2 H+ + PAN  (cytosol)
   Genes: PGJOII_06985

long-chain fatty acid activation
1. acyl-coenzyme A ligase, EC 6.2.1.3
   ATP + CoA + ocdca → PPi + AMP + H+ + strcoa  (cytosol)
   Genes: PGJOII_00065 or PGJOII_02900 or PGJOII_04445 or PGJOII_09355 or PGJOII_11335
2. acyl-coenzyme A ligase, EC 6.2.1.3
   ATP + CoA + Myristic acid → PPi + AMP + H+ + Myristoyl-CoA  (cytosol)
   Genes: PGJOII_00065 or PGJOII_02900 or PGJOII_04445 or PGJOII_09355 or PGJOII_11335

Carbon fixation pathways in prokaryotes
1. Succinate:(acceptor) oxidoreductase, EC 1.3.99.1
   FAD + Succinate + H+ → Fumarate + FADH2  (cytosol)
   Genes: PGJOII_03125 and PGJOII_03130

Glycerolipid metabolism
1. Glycerol:NAD+ oxidoreductase, EC 1.1.1.-, 1.1.1.1, 1.1.1.21
   NAD + Glycerol ⇌ NADH + H+ + D-Glyceraldehyde  (cytosol)
   Genes: PGJOII_15210

Aminobenzoate degradation
1. 4-Nitrophenyl phosphate phosphohydrolase, EC 3.1.3.1, 3.1.3.2, 3.1.3.41
   H2O + 4-Nitrophenyl phosphate → Phosphate + PNP  (cytosol)
   Genes: PGJOII_06520 or PGJOII_07260

9-decynoate biosynthesis
1. acyl-[acyl-carrier-protein] synthetase  (n-C10:0), EC 6.2.1.20
   ATP + Decanoate + ACP → PPi + AMP + H+ + Decanoyl-ACP  (cytosol)
   Genes: PGJOII_03995

muropeptide degradation
1. L-alanyl-gamma-glutamate epimerase, EC 5.1.1.-, 5.1.1.20
   L-alanine-D-glutamate ⇌ L-alanine-L-glutamate  (cytosol)
   Genes: PGJOII_10100

sedoheptulose bisphosphate bypass
1. ATP:Sedoheptulose 7-phosphate 1-phosphotransferase, EC 2.7.1.11
   ATP + Sedoheptulose7-phosphate → ADP + H+ + Sedoheptulose 1,7-bisphosphate  (cytosol)
   Genes: PGJOII_03980 or PGJOII_15650 or PGJOII_17080

superpathway of purine nucleotides de novo biosynthesis II
1. glycinamide ribonucleotide transformylase, EC 2.1.2.-
   ATP + Formate + GAR → ADP + Phosphate + H+ + N-Formyl-GAR  (cytosol)
   Genes: PGJOII_11415

pentose phosphate pathway (oxidative branch) I
1. D-glucose-6-phosphate:NADP+ 1-oxidoreductase, EC 1.1.1.363, 1.1.1.49
   NADP + D-glucose-6-phosphate → NADPH + H+ + 6-phospho-D-glucono-1-5-lactone  (cytosol)
   Genes: PGJOII_09375

Sphingolipid metabolism
1. Palmitoyl-CoA:L-serine C-palmitoyltransferase (decarboxylating), EC 2.3.1.50
   L-Serine + H+ + Palmitoyl-CoA → CoA + CO2 + 3-Dehydrosphinganine  (cytosol)
   Genes: PGJOII_11770

lactate biosynthesis (archaea)
1. RXN-8075
   Glyceraldehyde3-phosphate → Phosphate + enolaldehyde  (cytosol)
   Genes: PGJOII_06425

thiazole biosynthesis II (aerobic bacteria)
1. thiazole synthase, EC 2.8.1.10
   1-deoxy-D-xylulose5-phosphate + Iminoglycine + C-terminal Gly-NH-CH(2)-C(O)SH residue → 2 H2O + H+ + (2R,5Z)-4-methyl-5-[2-(phosphonatooxy)ethylidene]-2,5-dihydro-1,3-thiazole-2-carboxylate + C-terminal Gly-Gly residue  (cytosol)
   Genes: PGJOII_12070
2. ATP:[ThiS] adenylyltransferase, EC 2.7.7.73, 2.7.7.M15
   ATP + C-terminal Gly-Gly residue → PPi + Adenylated-ThiS-Proteins  (cytosol)
   Genes: PGJOII_12085

pyruvate fermentation to acetate and lactate I
1. pyruvate:NAD+ 2-oxidoreductase (CoA-acetylating), EC 1.2.1.-, 1.2.1.M10, 1.2.4.1
   NAD + CoA + Pyruvate → NADH + CO2 + Acetyl-CoA  (cytosol)
   Genes: PGJOII_03440

superpathway of branched chain amino acid biosynthesis
1. (R)-2,3-Dihydroxy-3-methylbutanoate:NADP+ oxidoreductase (isomerizing), EC 1.1.1.86
   NADP + (2R)-2,3-dihydroxy-3-methylbutanoate ⇌ NADPH + H+ + (2S)-2-hydroxy-2-methyl-3-oxobutanoate  (cytosol)
   Genes: PGJOII_17120

ATP biosynthesis
1. F(1)-ATPase, EC 3.6.3.14, 7.1.2.2
   ADP [cytosol] + Phosphate [cytosol] + 4 H+ [extracellular] ⇌ H2O [cytosol] + ATP [cytosol] + 3 H+ [cytosol]
   Genes: PGJOII_11100 or PGJOII_11125 or PGJOII_11120 or PGJOII_11095 or PGJOII_11105 or PGJOII_11110 or PGJOII_11115

thiamine diphosphate biosynthesis I (E. coli)
1. thiamin phosphate synthase, EC 2.5.1.3
   2 H+ + 4-Amino-2-methyl-5-diphosphomethylpyrimidine + (2R,5Z)-4-methyl-5-[2-(phosphonatooxy)ethylidene]-2,5-dihydro-1,3-thiazole-2-carboxylate → CO2 + PPi + Thiamine phosphate  (cytosol)
   Genes: PGJOII_12065

biotin biosynthesis II
1. L-lysine:8-amino-7-oxononanoate aminotransferase, EC 2.6.1.105
   L-Lysine + 8-Amino-7-oxononanoate ⇌ 7-8-Diaminononanoate + Allysine  (cytosol)
   Genes: PGJOII_10865

thiazole biosynthesis I (facultative anaerobic bacteria)
1. [c0], EC 4.1.99.19
   NADPH + S-Adenosyl-L-methionine + L-Tyrosine → NADP + L-Methionine + p-Cresol + 5'-Deoxyadenosine + Iminoglycine  (cytosol)
   Genes: PGJOII_12080

methylerythritol phosphate pathway I
1. [c0], EC 1.17.7.3
   H2O + 1-Hydroxy-2-methyl-2-butenyl 4-diphosphate + Oxidized-flavodoxins ⇌ 2 H+ + 2-C-methyl-D-erythritol2-4-cyclodiphosphate + Reduced-flavodoxins  (cytosol)
   Genes: PGJOII_02290

UDP-N-acetyl-beta-L-fucosamine biosynthesis
1. UDP-2-acetamido-2,6-dideoxy-beta-L-talose 2-epimerase, EC 5.1.3.28
   UDP-2-acetamido-2,6-dideoxy-beta-L-talose ⇌ UDP-2-acetamido-2,6-dideoxy-L-galactose(2-)  (cytosol)
   Genes: PGJOII_16345

lipoate biosynthesis and incorporation III (Bacillus)
1. octanoyl:GcvH transferase, EC 2.3.1.181
   Octanoyl-ACP + Gcv-H ⇌ H+ + ACP + N(6)-octanoyl-L-lysine residue  (cytosol)
   Genes: PGJOII_13125

mycobacterial sulfolipid biosynthesis
1. [c0], EC 2.8.2.37
   3-phosphoadenylylsulfate + TRHL → Adenosine 3-5-bisphosphate + H+ + 2-O-sulfo-alpha,alpha-trehalose  (cytosol)
   Genes: PGJOII_08585

thioredoxin pathway
1. NADPH-thioredoxin reductase, EC 1.8.1.9
   NADP + Red-Thioredoxin ⇌ NADPH + H+ + Ox-Thioredoxin  (cytosol)
   Genes: PGJOII_07175

tetrahydromethanopterin biosynthesis
1. [c0], EC 4.3.2.-
   4-(beta-D-ribofuranosyl)-N-succinylaminobenzene 5'-phosphate ⇌ Fumarate + (1S)-1-(4-aminophenyl)-1,4-anhydro-5-O-phosphonato-D-ribitol  (cytosol)
   Genes: PGJOII_05830
2. [c0]
   (1S)-1-(4-aminophenyl)-1,4-anhydro-5-O-phosphonato-D-ribitol + [1-(2-amino-7-methyl-4-oxo-7,8-dihydro-3H-pteridin-6-yl)]ethyl diphosphate → PPi + [1-(2-amino-7-methyl-4-oxo-7,8-dihydro-3H-pteridin-6-yl)]ethyl-4-(beta-D-ribofuranosyl)aminobenzene 5'-phosphate  (cytosol)
   Genes: PGJOII_06160

glycogen degradation I
1. maltodextrin phosphorylase, EC 2.4.1.1
   Phosphate + Maltotetraose ⇌ Glucose-1-phosphate + Amylotriose  (cytosol)
   Genes: PGJOII_11135 or PGJOII_15640

thiazole component of thiamine diphosphate biosynthesis I
1. cysteine:[ThiI sulfur-carrier protein]-L-cysteine sulfurtransferase desulfurase
   L-Cysteine + Sulfur-Carrier-Proteins-ThiI → L-Alanine + C15812  (cytosol)
   Genes: PGJOII_04155

archaetidylinositol biosynthesis
1. [c0], EC 2.7.8.39
   Inositol 3-phosphate + 5'-O-[({[(2S)-2,3-bis{[(3R,7R,11R)-3,7,11,15-tetramethylhexadecyl]oxy}propoxy]phosphinato}oxy)phosphinato]cytidine → CMP + H+ + (2S)-2,3-bis{[(3R,7R,11R)-3,7,11,15-tetramethylhexadecyl]oxy}propyl (1S,2R,3S,4S,5R,6R)-2,3,4,6-tetrahydroxy-5-(phosphonatooxy)cyclohexyl phosphate  (cytosol)
   Genes: PGJOII_08050
2. [c0]
   H2O + (2S)-2,3-bis{[(3R,7R,11R)-3,7,11,15-tetramethylhexadecyl]oxy}propyl (1S,2R,3S,4S,5R,6R)-2,3,4,6-tetrahydroxy-5-(phosphonatooxy)cyclohexyl phosphate → Phosphate + 2,3-O-diphytanyl-sn-glycero-1-phospho-myo-inositol  (cytosol)
   Genes: PGJOII_08050

phosphopantothenate biosynthesis III (archaebacteria)
1. [c0], EC 2.1.2.11
   H2O + 3-Methyl-2-oxobutanoate + 5,10-Methylenetetrahydromethanopterin ⇌ 2-Dehydropantoate + H4MPT  (cytosol)
   Genes: PGJOII_11390

aminopropanol phosphate biosynthesis II
1. L-2-amino-3-oxobutanoate decarboxylation (spontaneous)
   H+ + L-2-Amino-acetoacetate → CO2 + Aminoacetone  (cytosol)

L-lysine degradation VII
1. RXN-8243
   H2O2 + 2-Oxo-6-aminocaproate → H2O + CO2 + 5-Aminopentanoate  (cytosol)

coenzyme M biosynthesis I
1. sulfomethyl thiazolidine synthase
   Sulfoacetaldehyde + L-Cysteine → 2-(sulfomethyl)thiazolidine-4-carboxylic acid + H2O  (cytosol)
2. coenzyme M synthase
   sulfoethylcysteine + H2O → NH3 + Pyruvate + CoM  (cytosol)